Urea cycle in Bacillus cereus BAG2O 1
Subsystem of AGORA2 Bacillus cereus BAG2O 1, a genome-scale metabolic model of Bacillus cereus BAG2O 1, version 2.01. It holds 10 reactions and 22 genes.

reaction | equation | compartment | EC | gene rule | PMID
N-acetylglutamate synthase | Acetyl-CoA + L-glutamate → N-acetyl-L-glutamate(2-) + CoA + H+ | cytosol | 2.3.1.1 | 1053176.3.4037_19_1.peg or 1053176.3.4037_19_1.peg | -
Acetylornithine deacetylase, reversible | N(2)-acetyl-L-ornithine + H2O ⇌ Acetate + Ornithine | cytosol | 3.5.1.14, 3.5.1.16 | 1053176.3.242_14.peg or 1053176.3.4035_8.peg | -
Glycine Amidinotransferase, Cytosolic | L-arginine + Glycine ⇌ guanidinoacetic acid + Ornithine | cytosol | 2.1.4.1 | ICO_RS15750 or WP_000667688.1 or ICO_RS02825 | -
ornithine carbamoyltransferase | Carbamoyl phosphate + Ornithine ⇌ L-citrulline + H+ + phosphate | cytosol | 2.1.3.3 | 1053176.3.292_21.peg or 1053176.3.4034_21.peg | -
L Citrulline N5 carbamoyldihydrolase | L-citrulline + H2O + 2 H+ → CO2 + Ammonium + Ornithine | cytosol | - | WP_016082862.1 or WP_016082618.1 or ICO_RS28875 or WP_016081667.1 or ICO_RS04415 or ICO_RS11145 | -
Ornithine Decarboxylase | H+ + Ornithine → CO2 + Putrescine | cytosol | 4.1.1.17 | WP_016082323.1 or ICO_RS06450 | -
Spermidine Synthase | S-Adenosylmethioninamine + Putrescine → 5-Methylthioadenosine + H+ + Spermidine | cytosol | 2.5.1.16 | ICO_RS25845 or ICO_RS25025 or WP_000424696.1 | -
N-acetyl-g-glutamyl-phosphate reductase | 2-acetamido-5-oxopentanoate + NADP+ + phosphate ⇌ N-acetyl-L-gamma-glutamyl phosphate(3-) + H+ + NADPH | cytosol | 1.2.1.38 | 1053176.3.4036_5.peg | -
Arginase | L-arginine + H2O → Ornithine + Urea | cytosol | 3.5.3.1 | WP_016084012.1 or ICO_RS00400 | -
L-Glutamate 5-Semialdehyde Dehydratase (Spontaneous) | L-Glutamate 5-semialdehyde → 1-Pyrroline-5-carboxylate + H2O + H+ | cytosol | - | - | -

Genes: 1053176.3.4037_19_1.peg, 1053176.3.242_14.peg, 1053176.3.4035_8.peg, 1053176.3.4036_5.peg, WP_016084012.1, ICO_RS00400, WP_016082862.1, WP_016082618.1, ICO_RS28875, WP_016081667.1, ICO_RS04415, ICO_RS11145, ICO_RS15750, WP_000667688.1, ICO_RS02825, 1053176.3.292_21.peg, 1053176.3.4034_21.peg, WP_016082323.1, ICO_RS06450, ICO_RS25845, ICO_RS25025, WP_000424696.1